Tyrosine metabolism in Streptococcus pneumoniae (strain 70585)
Subsystem of Path2Models BMID000000140892, a genome-scale metabolic model of Streptococcus pneumoniae (strain 70585). It holds 4 reactions and 7 genes.
The model assigns no subsystems; reactions are grouped by the KEGG pathway of their KEGG reaction, so a group may be only a fragment of its pathway. Arrows are two-way because the pipeline did not curate directions.

1. R03943, EC 2.1.1.-
   H(+) + S-adenosyl-L-homocysteine + Hordenine ⇌ S-adenosyl-L-methionine + N-methyltyraminium  (intracellular)
   Genes: SP70585_1982

2. L-tyrosine:2-oxoglutarate aminotransferase, EC 2.6.1.1, 2.6.1.5, 2.6.1.57, 2.6.1.9
   2-oxoglutarate + L-tyrosine zwitterion ⇌ 3-(4-hydroxyphenyl)pyruvate + L-glutamate  (intracellular)

3. 3,4-dihydroxyphenylethyleneglycol:NAD+ oxidoreductase, EC 1.1.1.1
   3,4-dihydroxyphenylethyleneglycol + NAD(+) ⇌ H(+) + NADH(2-) + 3,4-dihydroxymandelaldehyde  (intracellular)
   Genes: SP70585_0344 or SP70585_1910 or SP70585_2111 or SP70585_2143 or MetaCyc_GH4U_338_MONOMER or MetaCyc_GH4U_2068_MONOMER

4. 4-Hydroxyphenylethanol:NAD+ oxidoreductase, EC 1.1.1.1, 1.1.1.90
   H(+) + NADH(2-) + (4-hydroxyphenyl)acetaldehyde ⇌ 2-(4-hydroxyphenyl)ethanol + NAD(+)  (intracellular)
   Genes: MetaCyc_GH4U_338_MONOMER or MetaCyc_GH4U_2068_MONOMER